workspaceTestingODEs (franciscozorrilla/Chalmers-iGEM2018): Tyrosine, Tryptophan, and Phenylalanine Metabolism
Organism: an organism or community that the file does not name
20 reactions.

reaction | equation | compartment | EC | gene rule | PMID
chorismate synthase | 5-O-(1-Carboxyvinyl)-3-phosphoshikimate -> chorismate + Phosphate | c_bth | 4.2.3.5 | - | -
anthranilate synthase | chorismate + L-Glutamine -> Anthranilate + L-Glutamate + Pyruvate | c_bth | 4.1.3.27 | - | -
anthranilate phosphoribosyltransferase | Anthranilate + 5-Phospho-alpha-D-ribose 1-diphosphate -> Diphosphate + N-(5-Phospho-D-ribosyl)anthranilate | c_bth | 2.4.2.18 | - | -
phosphoribosylanthranilate isomerase (irreversible) | N-(5-Phospho-D-ribosyl)anthranilate -> 1-(2-Carboxyphenylamino)-1-deoxy-D-ribulose 5-phosphate | c_bth | 5.3.1.24 | - | -
indole-3-glycerol-phosphate synthase | 1-(2-Carboxyphenylamino)-1-deoxy-D-ribulose 5-phosphate -> C'-(3-Indolyl)-glycerol 3-phosphate + CO2 + H2O | c_bth | 4.1.1.48 | - | -
tryptophan synthase (indoleglycerol phosphate) | C'-(3-Indolyl)-glycerol 3-phosphate + L-Serine -> Glyceraldehyde 3-phosphate + H2O + L-Tryptophan | c_bth | 4.2.1.20 | - | -
Tryptophanase (L-tryptophan) | Indole + Ammonium + Pyruvate <-> H2O + L-Tryptophan | c_bth | 4.1.99.1 | - | -
tryptophan synthase (indoleglycerol phosphate) | C'-(3-Indolyl)-glycerol 3-phosphate -> Glyceraldehyde 3-phosphate + Indole | c_bth | 4.1.2.8, 4.2.1.20 | - | -
tryptophan synthase (indole) | Indole + L-Serine -> H2O + L-Tryptophan | c_bth | 4.2.1.122, 4.2.1.20 | - | -
phenylalanine transaminase | L-Glutamate + Phenylpyruvate <-> 2-Oxoglutarate + L-Phenylalanine | c_bth | 2.6.1.1, 2.6.1.5, 2.6.1.57 | - | -
tyrosine transaminase | L-Glutamate + 3-(4-Hydroxyphenyl)pyruvate <-> 2-Oxoglutarate + L-Tyrosine | c_bth | 2.6.1.1, 2.6.1.5, 2.6.1.57 | - | -
chorismate mutase | chorismate -> Prephenate | c_bth | 5.4.99.5 | - | -
prephenate dehydratase | Prephenate -> CO2 + H2O + Phenylpyruvate | c_bth | 4.2.1.51, 4.2.1.91 | - | -
prephenate dehydrogenase | NAD+ + Prephenate -> CO2 + NADH + 3-(4-Hydroxyphenyl)pyruvate | c_bth | 1.3.1.12 | - | -
3-phosphoshikimate 1-carboxyvinyltransferase | 5-O-(1-Carboxyvinyl)-3-phosphoshikimate + Phosphate <-> Phosphoenolpyruvate + Shikimate 5-phosphate | c_bth | 2.5.1.19 | - | -
3-deoxy-D-arabino-heptulosonate 7-phosphate synthetase | D-Erythrose 4-phosphate + H2O + Phosphoenolpyruvate -> 2-Dehydro-3-deoxy-D-arabino-heptonate 7-phosphate + Phosphate | c_bth | 2.5.1.54 | - | -
3-dehydroquinate synthase | 2-Dehydro-3-deoxy-D-arabino-heptonate 7-phosphate -> 3-Dehydroquinate + Phosphate | c_bth | 4.2.3.4 | - | -
3-dehydroquinate dehydratase, irreversible | 3-Dehydroquinate -> 3-Dehydroshikimate + H2O | c_bth | 4.2.1.10 | - | -
shikimate dehydrogenase | 3-Dehydroshikimate + NADPH <-> NADP+ + Shikimate | c_bth | 1.1.1.25, 1.1.1.282 | - | -
shikimate kinase | ATP + Shikimate -> ADP + Shikimate 5-phosphate | c_bth | 2.7.1.71 | - | -